ROS detoxification in Campylobacter jejuni subsp jejuni ICDCCJ07001
Subsystem of AGORA2 Campylobacter jejuni subsp jejuni ICDCCJ07001, a genome-scale metabolic model of Campylobacter jejuni subsp jejuni ICDCCJ07001, version 2.01. It holds 3 reactions and 3 genes.

- 2 H+ + 2 superoxide => Hydrogen peroxide + O2 in the cytosol. Superoxide Dismutase (EC 1.15.1.1), encoded by ICDCCJ07001_RS00855. KEGG R00275; MetaNetX MNXR104498.
- Hydrogen peroxide + Reduced thioredoxin => 2 H2O + Oxidized thioredoxin in the cytosol. hydrogen peroxide reductase (thioredoxin) (EC 1.11.1.7), encoded by ICDCCJ07001_RS00745. MetaNetX MNXR84323.
- 2 Hydrogen peroxide => 2 H2O + O2 in the cytosol. Hydrogen-Peroxide:Hydrogen-Peroxide Oxidoreductase Ec:1.11.1.6, encoded by ICDCCJ07001_RS06980. MetaNetX MNXR1045.